A KEGG organism pathway
Organism: Chlamydia pecorum P787 (Prokaryotes > Bacteria > Chlamydiota > Chlamydia)
The steps and any description are KEGG's general ones. This genome's genes are matched to them by orthology.

Reaction sequence 1
Step 1: L-Glutamate => L-Glutamyl-tRNA(Glu). tRNA(Glu) + L-Glutamate + ATP <=> L-Glutamyl-tRNA(Glu) + Diphosphate + AMP (R05578, EC 6.1.1.17). Catalysed by glutamyl-tRNA synthetase: gltX (CPE3_0188).
Step 2: L-Glutamyl-tRNA(Glu) => (S)-4-Amino-5-oxopentanoate. L-Glutamyl-tRNA(Glu) + NADPH + H+ <=> (S)-4-Amino-5-oxopentanoate + tRNA(Glu) + NADP+ (R04109, EC 1.2.1.70). Catalysed by glutamyl-tRNA reductase: hemA (CPE3_0030).
Step 3: (S)-4-Amino-5-oxopentanoate => 5-Aminolevulinate. 5-Aminolevulinate <=> (S)-4-Amino-5-oxopentanoate (R02272, EC 5.4.3.8). Catalysed by glutamate-1-semialdehyde 2,1-aminomutase: hemL (CPE3_0603).
Step 4: 5-Aminolevulinate => Porphobilinogen. 2 5-Aminolevulinate <=> Porphobilinogen + 2 H2O (R00036, EC 4.2.1.24). Catalysed by porphobilinogen synthase: hemB (CPE3_0001).
Step 5: Porphobilinogen => Hydroxymethylbilane. 4 Porphobilinogen + H2O <=> Hydroxymethylbilane + 4 Ammonia (R00084, EC 2.5.1.61). Catalysed by hydroxymethylbilane synthase: hemC (CPE3_0331).
Step 6: Hydroxymethylbilane => Uroporphyrinogen III. Hydroxymethylbilane <=> Uroporphyrinogen III + H2O (R03165, EC 4.2.1.75). Catalysed by uroporphyrinogen-III synthase: hemD (CPE3_0228).
Step 7: Uroporphyrinogen III => Coproporphyrinogen III. Uroporphyrinogen III <=> Coproporphyrinogen III + 4 CO2 (R03197, EC 4.1.1.37). Catalysed by uroporphyrinogen decarboxylase: hemE (CPE3_0834).
Step 8: Coproporphyrinogen III => Protoporphyrinogen IX. Coproporphyrinogen III + 2 S-Adenosyl-L-methionine <=> Protoporphyrinogen IX + 2 CO2 + 2 L-Methionine + 2 5'-Deoxyadenosine (R06895, EC 1.3.98.3). Catalysed by oxygen-independent coproporphyrinogen III oxidase: hemN_1 (CPE3_0835).
Step 9: Protoporphyrinogen IX => Protoporphyrin. Protoporphyrinogen IX + 3 Oxygen <=> Protoporphyrin + 3 Hydrogen peroxide (R03222, EC 1.3.3.4). Catalysed by protoporphyrinogen/coproporphyrinogen III oxidase: hemG (CPE3_0836).
Step 10: Protoporphyrin => Heme. Protoporphyrin + Fe2+ <=> Heme + 2 H+ (R00310, EC 4.98.1.1). Catalysed by protoporphyrin/coproporphyrin ferrochelatase: hemH (CPE3_0142).

Reaction sequence 2 (genes listed for only part of it)
Step 1: L-Glutamyl-tRNA(Glu) => (S)-4-Amino-5-oxopentanoate. Reaction R04109 (hemA), as in step 2 of reaction sequence 1.
Step 2: (S)-4-Amino-5-oxopentanoate => 5-Aminolevulinate. Reaction R02272 (hemL), as in step 3 of reaction sequence 1.
Step 3: 5-Aminolevulinate => Porphobilinogen. Reaction R00036 (hemB), as in step 4 of reaction sequence 1.
Step 4: Porphobilinogen => Hydroxymethylbilane. Reaction R00084 (hemC), as in step 5 of reaction sequence 1.
Step 5: Hydroxymethylbilane => Uroporphyrinogen III. Reaction R03165 (hemD), as in step 6 of reaction sequence 1.
Step 6: Uroporphyrinogen III => Coproporphyrinogen III. Reaction R03197 (hemE), as in step 7 of reaction sequence 1.
Step 7: Coproporphyrinogen III => Coproporphyrin III. Coproporphyrinogen III + 3 Oxygen <=> Coproporphyrin III + 3 Hydrogen peroxide (R04178, EC 1.3.3.15). Catalysed by protoporphyrinogen/coproporphyrinogen III oxidase: hemG.
Step 8: Coproporphyrin III => Fe-coproporphyrin III. Fe-coproporphyrin III + 2 H+ <=> Coproporphyrin III + Fe2+ (R11329, EC 4.99.1.9). Catalysed by protoporphyrin/coproporphyrin ferrochelatase: hemH.
Step 9: Fe-coproporphyrin III => Heme. Reaction R11522. No gene is listed for this step.

Further reactions
  Uroporphyrinogen I => Coproporphyrinogen I. Uroporphyrinogen I <=> Coproporphyrinogen I + 4 CO2 (R04972, EC 4.1.1.37). Catalysed by uroporphyrinogen decarboxylase: hemE.

The pathway described above: Porphyrin metabolism - Chlamydia pecorum P787
KEGG pathway cpec00860
Class: Metabolism > Metabolism of cofactors and vitamins

Porphyrins are a group of chemical compounds with the backbone ring structure consisting of four linked pyrrole units. Metal complexes of porphyrins, as well as those of corrinoids with the one-carbon shorter ring structure, play important biological roles. They include iron-containing heme, magnesium-containing chlorophyll, nickel-containing coenzyme F430 and cobalt-containing cobamide (such as vitamin B12 coenzyme) as shown in this map.

Modules complete in this genome
  Heme biosynthesis, plants and bacteria, glutamate => heme (M00121)
